One subsystem of Path2Models BMID000000141057, a genome-scale metabolic model of Clostridium saccharolyticum (strain ATCC 35040 / DSM 2544 / NRCC 2533 / WM1): 3 reactions and 9 genes.
The model assigns no subsystems; reactions are grouped by the KEGG pathway of their KEGG reaction, so a group may be only a fragment of its pathway. Arrows are two-way because the pipeline did not curate directions.

1. O3-acetyl-L-serine:hydrogen-sulfide 2-amino-2-carboxyethyltransferase, EC 2.5.1.47, 2.5.1.49, 2.5.1.65, 4.2.99.8
   acetate + L-cysteine zwitterion <-> O-acetyl-L-serine zwitterion + hydrogen sulfide  (intracellular)
   Genes: Closa_2227 or Closa_2921 or MetaCyc_GHTP_2287_MONOMER or MetaCyc_GHTP_2987_MONOMER or MetaCyc_GHTP_1762_MONOMER or MetaCyc_GHTP_2993_MONOMER

2. acetyl-CoA:L-serine O-acetyltransferase, EC 2.3.1.30
   CoA + O-acetyl-L-serine zwitterion <-> acetyl-CoA(4-) + L-serine  (intracellular)
   Genes: Closa_0381 or MetaCyc_GHTP_404_MONOMER

3. Succinyl-CoA:L-homoserine O-succinyltransferase, EC 2.3.1.46
   CoA + O-succinyl-L-homoserinate(1-) <-> L-homoserine zwitterion + succinyl-CoA(5-)  (intracellular)
   Genes: Closa_3314

Subsystem: Sulfur metabolism